One subsystem of Lactobacillus plantarum 16 (Tjmoutinho/Lactobacillus), a genome-scale metabolic model of Lactiplantibacillus plantarum 16: 3 reactions and 2 genes.
The model file names no subsystems; reactions are grouped by the subsystem or pathway that their identifiers have in BiGG, VMH, KEGG or MetaCyc, so a group may be only a fragment of its pathway.

reaction | equation | compartment | EC | gene rule | PMID
rxn03366 | H2O + NADP + 5-(2'-Formylethyl)-4,6-dihydroxypicolinate <=> NADPH + 2 H+ + 5-(2'-Carboxyethyl)-4,6-dihydroxypicolinate | cytosol | 1.2.1.- | 1327988_._3_._peg_._2100 | -
rxn03365 | H2O + NAD + 5-(2'-Formylethyl)-4,6-dihydroxypicolinate <=> NADH + 2 H+ + 5-(2'-Carboxyethyl)-4,6-dihydroxypicolinate | cytosol | 1.2.1.- | 1327988_._3_._peg_._2100 | -
Indole-3-acetamide amidohydrolase | H2O + Indole-3-acetamide => NH3 + Indoleacetate | cytosol | 3.5.1.4 | 1327988_._3_._peg_._394 | -

Genes: 1327988_._3_._peg_._2100, 1327988_._3_._peg_._394

Subsystem: Tryptophan metabolism